Secondary Metabolites: Trehalose Biosynthesis and Metabolism (SMP0450065)

Organism: Acetomicrobium hydrogeniformans
Category: Metabolite Pathway / Metabolic
Propagated by homology from SMP0000984

Summary:
Threhalose biosynthesis begins with an Alpha-D-glucose-1-phosphate interacting with an ATP through a glucose-1-phosphate adenylyltransferase resulting in the release of a pyrophosphate and an ADP-glucose. The latter compound interacts in a reversible reaction with an amylose through a glycogen synthase resulting in the release of an ADP and an amylose. Amylose then interacts in a reversible reaction with 1,4-α-glucan branching enzyme resulting in a glycogen Glycogen can also be produced by a reversible reaction with Amylose through a maltodextrin phosphorylase, releasing a phosphate and a glycogen. Glycogen is then transformed into trehalose through a glycogen debranching enzyme. Alpha Alpha Trehalose can be degraded by reacting with with a water molecule through a cytoplasmic trehalase resulting in the release of a Beta-D-glucose and an Alpha-D-glucose.phosphorylated resulting in a Beta-D-glucose 6-phosphate. This compound is phosphorylated and can then join glycolysis Alpha Alpha Trehalose can be degraded in the periplasmic space by reacting with with a water molecule through a periplasmic trehalase resulting in the release of a Beta-D-glucose and an Alpha-D-glucose. The beta-D-glucose can be transported into the cytosol through a PTS permease where it is phosphorylated resulting in a Beta-D-glucose 6-phosphate. This compound can then join glycolysis